One subsystem of AGORA2 Acinetobacter baumannii AYE, a genome-scale metabolic model of Acinetobacter baumannii AYE, version 2.01: 34 reactions and 20 genes.

- Ethanolamine → Acetaldehyde + Ammonium in the cytosol. Ethanolamine ammonia-lyase (EC 4.3.1.7), encoded by ABAYE_RS07675 or ABAYE_RS07670.
- Acetyl-CoA + D-Glucosamine 1-phosphate → N-Acetyl-D-glucosamine 1-phosphate + CoA + H+ in the cytosol. glucosamine-1-phosphate N-acetyltransferase (EC 2.3.1.157), encoded by 509173.8.189_5_4.peg.
- ATP + Ammonium + Undecaprenyl-diphospho-N-acetylmuramoyl-(N-acetylglucosamine)-L-alanyl-D-glutamyl-L-lysyl-D-alanyl-D-alanine → ADP + H+ + phosphate + Undecaprenyl-diphospho-N-acetylmuramoyl-(N-acetylglucosamine)-L-alanyl-D-glutaminyl-L-lysyl-D-alanyl-D-alanine in the cytosol. glutamine synthetase (uaaAgld) (EC 6.3.1.2), encoded by ABAYE_RS06065.
- 3-hydroxyadipyl-CoA + NAD+ → 2 H+ + NADH + 3-Oxoadipyl-CoA in the cytosol. 3-hydroxybutyryl-CoA dehydrogenase (EC 1.1.1.157), no gene assigned.
- Glycerol 3-phosphate + fa6coa,Iso-C16:0 CoA Isohexadecanoyl-CoA ⇌ 1-hexadecanoyl-sn-glycerol 3-phosphate + CoA in the cytosol. Hexadecanoyl(palmitoyl)-glycerol-3-phosphate O-acyltransferase, encoded by ABAYE_RS02500.
- D-Glucosamine 1-phosphate ⇌ D-Glucosamine 6-phosphate in the cytosol. phosphoglucosamine mutase (EC 5.4.2.10), encoded by 509173.8.262_3.peg.
- Prenol-45n teichoic acid + 45 UDPglucose ⇌ 45 H+ + Prenol-45n teichoic acid-glucose substituted + 45 UDP in the cytosol. Polyglycerol-phosphate alpha-glucosyltransferase, encoded by ABAYE_RS03460 or ABAYE_RS04495.
- Glycerol 3-phosphate + Stearoyl-CoA (n-C18:0CoA) → 1-octadecanoyl-sn-glycerol 3-phosphate + CoA in the cytosol. Stearoyl-glycerol-3-phosphate O-acyltransferase, encoded by ABAYE_RS02500.
- Glycerol 3-phosphate + Tetradecanoyl-CoA (n-C14:0CoA) ⇌ 1-tetradecanoyl-sn-glycerol 3-phosphate + CoA in the cytosol. Tetradecanoyl-CoA(myristoyl)-glycerol-3-phosphate O-acyltransferase, encoded by ABAYE_RS02500.
- dTDP-4-dehydro-6-deoxy-alpha-D-glucose(2-) → dTDP-4-dehydro-6-deoxy-L-mannose(2-) in the cytosol. DTDP-4-Dehydrorhamnose 3, 5-Epimerase (EC 5.1.3.13), no gene assigned.
- Myristoyllipoteichoic acid (n=24), linked, unsubstituted + 24 UDPglucose ⇌ 24 H+ + Myristoyllipoteichoic acid (n=24), linked, glucose substituted + 24 UDP in the cytosol. Myristoyl-lipoteichoic acid synthesis n=24 linked glucose substituted, encoded by ABAYE_RS04495 or ABAYE_RS03460.
- Palmitoyllipoteichoic acid (n=24), linked, unsubstituted + 24 UDPglucose ⇌ 24 H+ + Palmitoyllipoteichoic acid (n=24), linked, glucose substituted + 24 UDP in the cytosol. Palmitoyl-lipoteichoic acid synthesis n=24 linked glucose substituted, encoded by ABAYE_RS04495 or ABAYE_RS03460.
- Stearoyllipoteichoic acid (n=24), linked, unsubstituted + 24 UDPglucose ⇌ 24 H+ + Stearoyllipoteichoic acid (n=24), linked, glucose substituted + 24 UDP in the cytosol. Stearoyl-lipoteichoic acsd synthesis n=24 linked glucose substituted, encoded by ABAYE_RS03460 or ABAYE_RS04495.
- Anteisopentadecanoyllipoteichoic acid (n=24), linked, unsubstituted + 24 UDPglucose ⇌ Anteisopentadecanoyllipoteichoic acid (n=24), linked, glucose substituted + 24 H+ + 24 UDP in the cytosol. Anteisopentadecanoyl-lipoteichoic acid synthesis n=24 linked glucose substituted, encoded by ABAYE_RS03460 or ABAYE_RS04495.
- Anteisoheptadecanoyllipoteichoic acid (n=24), linked, unsubstituted + 24 UDPglucose ⇌ Anteisoheptadecanoyllipoteichoic acid (n=24), linked, glucose substituted + 24 H+ + 24 UDP in the cytosol. Anteisoheptadecanoyl-lipoteichoic acid synthesis n=24 linked glucose substituted, encoded by ABAYE_RS04495 or ABAYE_RS03460.
- Isotetradecanoyllipoteichoic acid (n=24), linked, unsubstituted + 24 UDPglucose ⇌ 24 H+ + Isotetradecanoyllipoteichoic acid (n=24), linked, glucose substituted + 24 UDP in the cytosol. Isotetradecanoyl-lipoteichoic acid synthesis n=24 linked glucose substituted, encoded by ABAYE_RS03460 or ABAYE_RS04495.
- Isopentadecanoyllipoteichoic acid (n=24), linked, unsubstituted + 24 UDPglucose ⇌ 24 H+ + Isopentadecanoyllipoteichoic acid (n=24), linked, glucose substituted + 24 UDP in the cytosol. Isopentadecanoyl-lipoteichoic acid synthesis n=24 linked glucose substituted, encoded by ABAYE_RS03460 or ABAYE_RS04495.
- Isohexadecanoyllipoteichoic acid (n=24), linked, unsubstituted + 24 UDPglucose ⇌ 24 H+ + Isohexadecanoyllipoteichoic acid (n=24), linked, glucose substituted + 24 UDP in the cytosol. Isohexadecanoyl-lipoteichoic acid synthesis n=24 linked glucose substituted, encoded by ABAYE_RS03460 or ABAYE_RS04495.
- Isoheptadecanoyllipoteichoic acid (n=24), linked, unsubstituted + 24 UDPglucose ⇌ 24 H+ + Isoheptadecanoyllipoteichoic acid (n=24), linked, glucose substituted + 24 UDP in the cytosol. Isoheptadecanoyl-lipoteichoic acid synthesis n=24 linked glucose substituted, encoded by ABAYE_RS03460 or ABAYE_RS04495.
- H+ + NADPH + UDP-N-acetyl-3-O-(1-carboxyvinyl)-D-glucosamine → NADP+ + UDP-N-acetylmuramate in the cytosol. UDP-N-acetylenolpyruvoylglucosamine reductase (EC 1.1.1.158), encoded by ABAYE_RS07990.
- L-alanine + ATP + UDP-N-acetylmuramate → ADP + H+ + phosphate + UDP-N-acetylmuramoyl-L-alanine in the cytosol. UDP-N-acetylmuramoyl-L-alanine synthetase (EC 6.3.2.8), encoded by ABAYE_RS01280.
- ATP + D-Glutamate + UDP-N-acetylmuramoyl-L-alanine → ADP + H+ + phosphate + UDP-N-acetylmuramoyl-L-alanyl-D-glutamate in the cytosol. UDP-N-acetylmuramoyl-L-alanyl-D-glutamate synthetase (EC 6.3.2.9), encoded by ABAYE_RS17535.
- meso-2,6-Diaminoheptanedioate + ATP + UDP-N-acetylmuramoyl-L-alanyl-D-glutamate → ADP + H+ + phosphate + UDP-N-acetylmuramoyl-L-alanyl-D-gamma-glutamyl-meso-2,6-diaminopimelate in the cytosol. UDP-N-acetylmuramoyl-L-alanyl-D-glutamyl-meso-2,6-diaminopimelate synthetase (EC 6.3.2.13), encoded by ABAYE_RS01955.
- D-Alanyl-D-alanine + ATP + UDP-N-acetylmuramoyl-L-alanyl-D-gamma-glutamyl-meso-2,6-diaminopimelate → ADP + H+ + phosphate + UDP-N-acetylmuramoyl-L-alanyl-D-glutamyl-meso-2,6-diaminopimeloyl-D-alanyl-D-alanine in the cytosol. UDP-N-acetylmuramoyl-L-alanyl-D-glutamyl-meso-2,6-diaminopimeloyl-D-alanyl-D-alanine synthetase (EC 6.3.2.15), no gene assigned.
- Undecaprenyl phosphate + UDP-N-acetylmuramoyl-L-alanyl-D-glutamyl-meso-2,6-diaminopimeloyl-D-alanyl-D-alanine → Undecaprenyl-diphospho-N-acetylmuramoyl-L-alanyl-D-glutamyl-meso-2,6-diaminopimeloyl-D-alanyl-D-alanine + UMP in the cytosol. phospho-N-acetylmuramoyl-pentapeptide-transferase (meso-2,6-diaminopimelate) (EC 2.7.8.13), encoded by ABAYE_RS01965.
- UDP-N-acetyl-alpha-D-glucosamine(2-) + Undecaprenyl-diphospho-N-acetylmuramoyl-L-alanyl-D-glutamyl-meso-2,6-diaminopimeloyl-D-alanyl-D-alanine → H+ + Undecaprenyl-diphospho-N-acetylmuramoyl-(N-acetylglucosamine)-L-ala-D-glu-meso-2,6-diaminopimeloyl-D-ala-D-ala + UDP in the cytosol. UDP-N-acetylglucosamine-N-acetylmuramyl-(pentapeptide)pyrophosphoryl-undecaprenol N-acetylglucosamine transferase (EC 2.4.1.227), encoded by ABAYE_RS01275.
- ATP + Ammonium + Undecaprenyl-diphospho-N-acetylmuramoyl-(N-acetylglucosamine)-L-ala-D-glu-meso-2,6-diaminopimeloyl-D-ala-D-ala → ADP + H+ + phosphate + Undecaprenyl-diphospho-N-acetylmuramoyl-(N-acetylglucosamine)-L-alanyl-D-glutaminyl-meso-2,6-diaminopimeloyl-D-alanyl-D-alanine in the cytosol. glutamine synthetase (uaagmda) (EC 6.3.1.2), encoded by ABAYE_RS06065.
- Peptidoglycan polymer (n-1 subunits) + H+ + Undecaprenyl-diphospho-N-acetylmuramoyl-(N-acetylglucosamine)-L-ala-D-glu-meso-2,6-diaminopimeloyl-D-ala-D-ala → Peptidoglycan polymer (n subunits) + CO2 + Undecaprenyl diphosphate in the cytosol. Peptidoglycan subunit synthesis, encoded by ABAYE_RS01980 or ABAYE_RS06430.
- H2O + Undecaprenyl diphosphate → H+ + phosphate + Undecaprenyl phosphate in the cytosol. undecaprenyl-diphosphatase (EC 3.6.1.27), encoded by ABAYE_RS04130.
- UDP-N-acetylmuramoyl-L-alanyl-gamma-D-glutamyl-L-lysyl-D-alanyl-D-alanine + Undecaprenyl phosphate → Undecaprenyl-diphospho-N-acetylmuramoyl-L-alanyl-gamma-D-glutamyl-L-lysyl-D-alanyl-D-alanine + UMP in the cytosol. phospho-N-acetylmuramoyl-pentapeptide-transferase (gamma-glutamate) (EC 2.7.8.13), encoded by ABAYE_RS01965.
- Undecaprenyl-diphospho-N-acetylmuramoyl-L-alanyl-gamma-D-glutamyl-L-lysyl-D-alanyl-D-alanine + UDP-N-acetyl-alpha-D-glucosamine(2-) → H+ + Undecaprenyl-diphospho-N-acetylmuramoyl-(N-acetylglucosamine)-L-alanyl-gamma-D-glutamyl-L-lysyl-D-alanyl-D-alanine + UDP in the cytosol. UDP-N-acetylglucosamine-N-acetylmuramyl-(pentapeptide)pyrophosphoryl-undecaprenol N-acetylglucosamine transferase (EC 2.4.1.227), encoded by ABAYE_RS01275.
- ATP + Ammonium + Undecaprenyl-diphospho-N-acetylmuramoyl-(N-acetylglucosamine)-L-alanyl-gamma-D-glutamyl-L-lysyl-D-alanyl-D-alanine → ADP + H+ + phosphate + Undecaprenyl-diphospho-N-acetylmuramoyl-(N-acetylglucosamine)-L-alanyl-D-isoglutaminyl-L-lysyl-D-alanyl-D-alanine in the cytosol. glutamine synthetase (uaaGgla) (EC 6.3.1.2), encoded by ABAYE_RS06065.
- Farnesyl diphosphate + 8 Isopentenyl diphosphate → 8 Diphosphate + Undecaprenyl diphosphate in the cytosol. Undecaprenyl diphosphate synthase (EC 2.5.1.31), encoded by ABAYE_RS08235.
- 2-Octaprenyl-6-methoxy-1,4-benzoquinone + S-Adenosyl-L-methionine → 2-Octaprenyl-3-methyl-6-methoxy-1,4-benzoquinone + S-Adenosyl-L-homocysteine + H+ in the cytosol. URFGTT (EC 2.1.1.-), encoded by 509173.8.1960_13.peg or 509173.8.3285_13.peg.

Genes: ABAYE_RS07675, ABAYE_RS07670, 509173.8.189_5_4.peg, ABAYE_RS06065, ABAYE_RS02500, ABAYE_RS01965, ABAYE_RS01980, ABAYE_RS06430, 509173.8.262_3.peg, ABAYE_RS03460, ABAYE_RS04495, ABAYE_RS01955, ABAYE_RS01275, ABAYE_RS17535, ABAYE_RS01280, ABAYE_RS07990, ABAYE_RS04130, ABAYE_RS08235, 509173.8.1960_13.peg, 509173.8.3285_13.peg

Subsystem: Cell wall biosynthesis